A KEGG organism pathway
Organism: Corynebacterium pseudotuberculosis 1002 (Prokaryotes > Bacteria > Actinomycetota > Corynebacterium)
The steps and any description are KEGG's general ones. This genome's genes are matched to them by orthology.

[Reactions]
Succinate semialdehyde => Succinate. Succinate semialdehyde + NAD+ + H2O <=> Succinate + NADH + H+ (R00713, EC 1.2.1.16). Catalysed by succinate-semialdehyde dehydrogenase / glutarate-semialdehyde dehydrogenase: CP1002_09915, CP1002_03380.
Succinate semialdehyde => Succinate. Succinate semialdehyde + NADP+ + H2O <=> Succinate + NADPH + H+ (R00714, EC 1.2.1.16, 1.2.1.79). Catalysed by succinate-semialdehyde dehydrogenase / glutarate-semialdehyde dehydrogenase: CP1002_09915, CP1002_03380.
Succinate <=> Fumarate. Quinone + Succinate <=> Hydroquinone + Fumarate (R02164, EC 1.3.5.1). Catalysed by succinate dehydrogenase flavoprotein subunit: CP1002_01250; succinate dehydrogenase iron-sulfur subunit: CP1002_01255; succinate dehydrogenase cytochrome b subunit: CP1002_01245.
Pyruvate => Acetyl-CoA. Acetyl-CoA + Formate <=> CoA + Pyruvate (R00212, EC 2.3.1.54). Catalysed by formate C-acetyltransferase: pflB (CP1002_01295).
Pyruvate => (S)-2-Acetolactate. (S)-2-Acetolactate + CO2 <=> 2 Pyruvate (R00226, EC 2.2.1.6). Catalysed by acetolactate synthase I/III small subunit: ilvN (CP1002_08660).
(S)-2-Acetolactate => (R)-Acetoin. (S)-2-Acetolactate <=> (R)-Acetoin + CO2 (R02948, EC 4.1.1.5). Catalysed by acetolactate decarboxylase: budA (CP1002_09180).
Succinyl-CoA <=> Succinate. Succinyl-CoA + Acetate <=> Acetyl-CoA + Succinate (R10343, EC 2.8.3.18). Catalysed by succinyl-CoA:acetate CoA-transferase: CP1002_04500.

[Compounds on the reference map, across all species]
Pyruvate; Acetyl-CoA; L-Glutamate; 2-Oxoglutarate; Succinate; Succinyl-CoA; Fumarate; Methanol; Butanoyl-CoA; Acetoacetate; Acetone; Succinate semialdehyde; Butanoic acid; Acetoacetyl-CoA; 4-Aminobutanoate; (S)-3-Hydroxy-3-methylglutaryl-CoA; (R)-Malate; Diacetyl; (R)-Acetoin; Crotonoyl-CoA; 4-Hydroxybutanoic acid; (R)-3-Hydroxybutanoate; (S)-3-Hydroxybutanoyl-CoA; Maleic acid; Butanal; (S)-Acetoin; Propan-2-ol; Vinylacetyl-CoA; Glutaconyl-1-CoA; Butanoylphosphate; 2-Hydroxyglutarate; (R,R)-Butane-2,3-diol; (S,S)-Butane-2,3-diol; 2-Hydroxyglutaryl-CoA; (R)-3-Hydroxybutanoyl-CoA; (R)-3-((R)-3-Hydroxybutanoyloxy)butanoate; (S)-2-Acetolactate; 1-Butanol; Poly-beta-hydroxybutyrate; 3-Butynoate; 3-Butyn-1-al; 3-Butyn-1-ol; 4-Hydroxybutyryl-CoA; Methyl acetate; meso-2,3-Butanediol; Propane; Butane

The pathway described above: Butanoate metabolism - Corynebacterium pseudotuberculosis 1002
KEGG pathway cpk00650
Class: Metabolism > Carbohydrate metabolism

[Related pathways]
Glycolysis / Gluconeogenesis; Citrate cycle (TCA cycle); Alanine, aspartate and glutamate metabolism; Arginine and proline metabolism; Pyruvate metabolism; Vitamin B6 metabolism
